AGORA2 Streptococcus sanguinis VMC66: Purine catabolism
Organism: Streptococcus sanguinis VMC66
13 reactions and 16 genes.

reaction | equation | compartment | EC | gene rule | PMID
5aizc decarboxylase | 5-amino-1-(5-phospho-D-ribosyl)imidazole-4-carboxylate + proton => 5-amino-1-(5-phospho-D-ribosyl)imidazole + Carbon dioxide | cytosol | 4.1.1.21 | (HMPREF9398_RS08225 and HMPREF9398_RS08220) or HMPREF9398_RS08220 or HMPREF9398_RS08225 | -
5-Hydroxyisourate amidohydrolase | 5-Hydroxyisourate + Water <=> 5-Hydroxy-2-oxo-4-ureido-2,5-dihydro-1H-imidazole-5-carboxylate + proton | cytosol | - | WP_032914305.1 or HMPREF9398_RS05125 | -
Allantoate amidinohydrolase | allantoate + Water <=> (-)-Ureidoglycolate + Urea | cytosol | 3.5.3.4 | WP_002896506.1 | -
5-Nucleotidase (IMP) | Water + IMP => Inosine + hydrogenphosphate | cytosol | 3.1.3.5, 3.1.3.99 | HMPREF9398_RS05120 | -
Purine-Nucleoside Phosphorylase (Inosine) | Inosine + hydrogenphosphate <=> Hypoxanthine + alpha-D-Ribose 1-phosphate | cytosol | 2.4.2.1, 2.4.2.15 | (HMPREF9398_RS05195 or HMPREF9398_RS05205) or (WP_002895400.1 or WP_002895398.1) | -
Purine-Nucleoside Phosphorylase (Deoxyinosine) | Deoxyinosine + hydrogenphosphate <=> 2-Deoxy-D-ribose 1-phosphate + Hypoxanthine | cytosol | 2.4.2.1, 2.4.2.4 | (HMPREF9398_RS05195 or HMPREF9398_RS05205) or (WP_002895400.1 or WP_002895398.1) | -
Purine-Nucleoside Phosphorylase (Deoxyadenosine) | 2-deoxyadenosine + hydrogenphosphate <=> 2-Deoxy-D-ribose 1-phosphate + Adenine | cytosol | 2.4.2.1 | (HMPREF9398_RS05195 or HMPREF9398_RS05205) or (WP_002895398.1 or WP_002895400.1) | -
Purine-Nucleoside Phosphorylase (Deoxyguanosine) | Deoxyguanosine + hydrogenphosphate <=> 2-Deoxy-D-ribose 1-phosphate + Guanine | cytosol | 2.4.2.1, 2.4.2.4 | (HMPREF9398_RS05195 or HMPREF9398_RS05205) or (WP_002895400.1 or WP_002895398.1) | -
Purine-Nucleoside Phosphorylase (Guanosine) | Guanosine + hydrogenphosphate <=> Guanine + alpha-D-Ribose 1-phosphate | cytosol | 2.4.2.1, 2.4.2.15 | (HMPREF9398_RS05205 or HMPREF9398_RS05195) or (WP_002895398.1 or WP_002895400.1) | -
Purine nucleoside:orthophosphate ribosyltransferase | Nebularine + hydrogenphosphate <=> Purine + alpha-D-Ribose 1-phosphate | cytosol | - | WP_002895398.1 or WP_002895400.1 | -
Urate-3-ribonucleoside:orthophosphate D-ribosyltransferase | hydrogenphosphate + Urate-3-ribonucleoside <=> alpha-D-Ribose 1-phosphate + Urate | cytosol | - | HMPREF9398_RS04200 or WP_002895651.1 | -
xanthine phosphoribosyltransferase | 5-Phospho-alpha-D-ribose 1-diphosphate + Xanthine => Diphosphate + Xanthosine 5-phosphate | cytosol | 2.4.2.22, 2.4.2.8 | 888825.3.558.peg | -
Xanthine phosphoribosyltransferase, reversible | Diphosphate + Xanthosine 5-phosphate <=> 5-Phospho-alpha-D-ribose 1-diphosphate + Xanthine | cytosol | 2.4.2.22, 2.4.2.8 | HMPREF9398_RS08410 or (HMPREF9398_RS04645 or DQM63_RS05560) | -

Genes: HMPREF9398_RS08225, HMPREF9398_RS08220, WP_032914305.1, HMPREF9398_RS05125, WP_002896506.1, HMPREF9398_RS05120, WP_002895398.1, WP_002895400.1, HMPREF9398_RS05195, HMPREF9398_RS05205, HMPREF9398_RS04200, WP_002895651.1, 888825.3.558.peg, HMPREF9398_RS08410, HMPREF9398_RS04645, DQM63_RS05560